Glycolysis and Gluconeogenesis in Clostridium tetani E88
Subsystem of Clostridium_tetani_E88_SEED_model (yw595/SEED), a genome-scale metabolic model of Clostridium tetani E88. It holds 5 reactions and 6 genes.

reaction | equation | compartment | EC | gene rule | PMID
rxn00781: D-Glyceraldehyde-3-phosphate:NAD+ oxidoreductase(phosphorylating) | NAD + Phosphate + Glyceraldehyde3-phosphate <-> NADH + 1,3-Bisphospho-D-glycerate | cytosol | 1.2.1.13 | peg.300 | -
rxn01100: ATP:3-phospho-D-glycerate 1-phosphotransferase | ATP + H+ + 3-Phosphoglycerate <-> ADP + 1,3-Bisphospho-D-glycerate | cytosol | 2.7.2.3 | peg.301 | -
rxn01106: 2-Phospho-D-glycerate 2,3-phosphomutase | 2-Phospho-D-glycerate <-> 3-Phosphoglycerate | cytosol | 5.4.2.4 | peg.303 | -
rxn00459: 2-Phospho-D-glycerate hydro-lyase | 2-Phospho-D-glycerate <-> H2O + Phosphoenolpyruvate | cytosol | 4.2.1.11 | peg.304 | -
rxn00549: D-Fructose-1,6-bisphosphate 1-phosphohydrolase | H2O + D-fructose-1,6-bisphosphate -> Phosphate + H+ + D-fructose-6-phosphate | cytosol | 3.1.3.11 | (peg.504) or (peg.879) | -

Genes: peg.300, peg.303, peg.304, peg.301, peg.504, peg.879